Ascorbate and aldarate metabolism in Homo sapiens
Subsystem of blankName (QuantitativeBiology/ai-hackathon-humangem), a genome-scale metabolic model of Homo sapiens. It holds 15 reactions and 10 genes.

1. MAR06393
   hydroxide + monodehydroascorbate -> dehydroascorbic acid + H2O  (cytosol)
   Evidence: PMID 11160563

2. MAR06394, EC 1.8.5.-
   ascorbate + lipoic acid <-> dehydroascorbic acid + dihydrolipoate  (cytosol)
   Evidence: PMID 11160563

3. MAR06396
   dehydroascorbic acid + H+ + NADPH -> ascorbate + NADP+  (cytosol)
   Genes: GLRX2 or GLRX

4. MAR08619
   ascorbate + 2 H+ + 2 O2- -> dehydroascorbic acid + 2 H2O2  (cytosol)

5. glutathione:dehydroascorbate oxidoreductase (MAR08620)
   dehydroascorbic acid + 2 GSH -> ascorbate + GSSG  (cytosol)

6. L-Dehydroascorbate lactonohydrolase (MAR08621)
   dehydroascorbic acid + H2O -> 2,3-diketo-L-gulonate  (cytosol)

7. MAR08622
   2,3-diketo-L-gulonate + H2O -> CO2 + L-lyxonate  (cytosol)

8. MAR08623
   2,3-diketo-L-gulonate + H2O -> CO2 + L-xylonate  (cytosol)

9. MAR08624
   2,3-diketo-L-gulonate + H2O2 -> 2 H+ + oxalate + threonate  (cytosol)

10. MAR08625
   2,3-diketo-L-gulonate + H2O -> H+ + L-erythrulose + oxalate  (cytosol)

11. MAR06405, EC 3.1.1.13
   H2O + lipoyllysine <-> lipoic acid + lysine  (cytosol)
   Genes: LIPA or CEL
   Evidence: PMID 2502979

12. MAR08345
   D-glucurono-6,3-lactone + H2O <-> glucuronate + H+  (endoplasmic reticulum)

13. L-Gulono-1,4-lactone lactonohydrolase (MAR08346)
   H2O + L-gulono-1,4-lactone <-> H+ + L-gulonate  (endoplasmic reticulum)
   Genes: RGN

14. MAR08348
   D-glucurono-6,3-lactone + H+ + NADPH <-> L-gulono-1,4-lactone + NADP+  (cytosol)

15. D-Glucuronolactone:NAD+ oxidoreductase (MAR08349), EC 1.2.1.3
   D-glucurono-6,3-lactone + 2 H2O + NAD+ -> D-glucarate + 3 H+ + NADH  (cytosol)
   Genes: ALDH3A2 or ALDH2 or ALDH1B1 or ALDH9A1 or ALDH7A1

Genes: GLRX2, GLRX, LIPA, CEL, RGN, ALDH3A2, ALDH2, ALDH1B1, ALDH9A1, ALDH7A1